Glutathione metabolism in Cronobacter sakazakii ATCC BAA-894
Subsystem of AGORA 1.03 Cronobacter sakazakii ATCC BAA-894, a genome-scale metabolic model of Cronobacter sakazakii ATCC BAA-894. It holds 9 reactions and 12 genes.

reaction | equation | compartment | EC | gene rule | PMID
Alanyl Aminopeptidase (Cys-Gly) | L-cysteinylglycine + H2O → L-cysteine + Glycine | cytosol | 3.4.11.1, 3.4.11.2, 3.4.11.23 | g.683.peg.2665 or (g.683.peg.2089 or g.683.peg.2585) or g.683.peg.1233 or g.683.peg.1163 or g.683.peg.3303 | -
Gamma-Glutamylcysteine Synthetase | ATP + L-cysteine + L-glutamate(1-) → ADP + gamma-L-Glutamyl-L-cysteine + H+ + phosphate | cytosol | 6.3.2.2 | g.683.peg.3037 | -
Glutathione Synthetase | ATP + gamma-L-Glutamyl-L-cysteine + Glycine → ADP + Reduced glutathione + H+ + phosphate | cytosol | 6.3.2.3 | g.683.peg.2746 | -
Glutathione Peroxidase | 2 Reduced glutathione + Hydrogen peroxide → Oxidized glutathione + 2 H2O | cytosol | - | g.683.peg.127 or g.683.peg.127 | -
glutathione disulfide reductase | 2 Reduced glutathione + NADP+ ⇌ Oxidized glutathione + H+ + NADPH | cytosol | - | g.683.peg.3925 | -
5-Oxoproline Amidohydrolase (ATP-Hydrolysing) (Ir) | 5-oxoprolinate + ATP + 2 H2O → ADP + L-glutamate(1-) + H+ + phosphate | cytosol | - | g.683.peg.2397 | -
(5-Glutamyl)-peptide:amino-acid 5-glutamyltransferase | L-3-Cyanoalanine + L-glutamate(1-) + H+ ⇌ gamma-Glutamyl-beta-cyanoalanine + H2O | cytosol | - | g.683.peg.3530 | -
(5-Glutamyl)-peptide:amino-acid 5-glutamyltransferase | L-3-Cyanoalanine + L-glutamate(1-) + 2 H+ → gamma-Glutamyl-3-aminopropiononitrile + CO2 + H2O | cytosol | - | g.683.peg.3530 | -
Gamma-glutamyltransferase | L-cysteinylglycine + L-glutamate(1-) → Reduced glutathione + H2O | cytosol | - | g.683.peg.3530 | -

Genes: g.683.peg.3530, g.683.peg.2665, g.683.peg.2089, g.683.peg.2585, g.683.peg.1233, g.683.peg.1163, g.683.peg.3303, g.683.peg.3037, g.683.peg.127, g.683.peg.3925, g.683.peg.2746, g.683.peg.2397